One subsystem of Parageobacillus_toebii_MAG_01_testmultiplegenomes (TheMEMOLab/SalmonMicrobialGenomeAtlas_SMGA), a genome-scale metabolic model of Parageobacillus toebii: 7 reactions and 5 genes.
The model file names no subsystems; reactions are grouped by the subsystem or pathway that their identifiers have in BiGG, VMH, KEGG or MetaCyc, so a group may be only a fragment of its pathway.

reaction | equation | compartment | EC | gene rule | PMID
Chorismate pyruvatemutase | Chorismate → Prephenate | cytosol | 5.4.99.5 | Parageobacillus_toebii_MAG_01__testmultiplegenomes.RAST.CDS.1830 or Parageobacillus_toebii_MAG_01__testmultiplegenomes.RAST.CDS.810 | -
prephenate hydro lyase decarboxylating phenylpyruvate forming | H+ + Prephenate → H2O + CO2 + Phenylpyruvate | cytosol | 4.2.1.51, 4.2.1.91 | Parageobacillus_toebii_MAG_01__testmultiplegenomes.RAST.CDS.1830 or Parageobacillus_toebii_MAG_01__testmultiplegenomes.RAST.CDS.810 | -
Prephenate NAD plus oxidoreductasedecarboxylating | NAD+ + Prephenate → CO2 + NADH + 3-(4-Hydroxyphenyl)pyruvate | cytosol | 1.3.1.12 | Parageobacillus_toebii_MAG_01__testmultiplegenomes.RAST.CDS.303 | -
Phosphoenolpyruvate D erythrose 4 phosphate C 1 carboxyvinyltransferase phosphate hydrolysing 2 carboxy 2 oxoethyl forming | H2O + Phosphoenolpyruvate + D-Erythrose 4-phosphate → Phosphate + 2-Dehydro-3-deoxy-D-arabino-heptonate 7-phosphate | cytosol | 2.5.1.54, 4.1.2.15 | Parageobacillus_toebii_MAG_01__testmultiplegenomes.RAST.CDS.1830 | -
ATP shikimate 3 phosphotransferase | ATP + Shikimate → H+ + ADP + Shikimate 5-phosphate | cytosol | 2.7.1.71 | Parageobacillus_toebii_MAG_01__testmultiplegenomes.RAST.CDS.332 | -
Phosphoenolpyruvate 3 phosphoshikimate 5 O 1 carboxyvinyl transferase | Phosphoenolpyruvate + Shikimate 5-phosphate ⇌ Phosphate + 5-O-(1-Carboxyvinyl)-3-phosphoshikimate | cytosol | 2.5.1.19 | Parageobacillus_toebii_MAG_01__testmultiplegenomes.RAST.CDS.303 | -
Shikimate NADP plus 3 oxidoreductase | NADP+ + Shikimate ⇌ H+ + NADPH + 3-Dehydroshikimate | cytosol | 1.1.1.25, 1.1.1.282 | Parageobacillus_toebii_MAG_01__testmultiplegenomes.RAST.CDS.238 | -

Subsystem: Phenylalanine, tyrosine and tryptophan biosynthesis